Cardiolipin Biosynthesis CL(10:0/i-18:0/20:0/25:0) (PW183788)

Organism: Homo sapiens
Category: Metabolic

Reactions among these elements
1. Dihydroxyacetone phosphate + NADH => Glycerol 3-phosphate + NAD; catalysed by Glycerol-3-phosphate dehydrogenase [NAD(+)], cytoplasmic (GPD1)
2. Decanoyl-CoA + Glycerol 3-phosphate => Coenzyme A + LysoPA(10:0/0:0); catalysed by Glycerol-3-phosphate acyltransferase (GPAM), glycerol-3-phosphate acyltransferase
3. LysoPA(10:0/0:0) + Isooctadecanoyl-CoA => Coenzyme A + PA(10:0/i-18:0); catalysed by 1-Acyl-sn-glycerol-3-phosphate acyltransferase epsilon

Proteins
Glycerol-3-phosphate dehydrogenase [NAD(+)], cytoplasmic (GPD1, P21695); 1-Acyl-sn-glycerol-3-phosphate acyltransferase epsilon (AGPAT5, Q9NUQ2); Phosphatidate cytidylyltransferase 2 (CDS2, O95674); CDP-diacylglycerol--glycerol-3-phosphate 3-phosphatidyltransferase, mitochondrial (PGS1, Q32NB8); Phosphatidylglycerophosphatase and protein-tyrosine phosphatase 1 (PTPMT1, Q8WUK0); Cardiolipin synthase (CRLS1, Q9UJA2); Glycerol-3-phosphate acyltransferase

Genes in the diagram
GPAM

Metabolites
CDP-DG(20:0/25:0); Coenzyme A; Cytidine monophosphate; Cytidine triphosphate; Decanoyl-CoA; Dihydroxyacetone phosphate; Glycerol 3-phosphate; Hydrogen Ion; Isooctadecanoyl-CoA; LysoPA(10:0/0:0); NAD; NADH; PA(10:0/i-18:0); PG(16:0/16:0); Phosphate; Pyrophosphate; Water

Description
Cardiolipin (CL) is an important component of the inner mitochondrial membrane where it constitutes about 20% of the total lipid composition. It is essential for the optimal function of numerous enzymes that are involved in mitochondrial energy metabolism (Wikipedia). Cardiolipin biosynthesis occurs mainly in the mitochondria, but there also exists an alternative synthesis route for CDP-diacylglycerol that takes place in the endoplasmic reticulum. This second route may supplement this pathway. All membrane-localized enzymes are coloured dark green in the image. First, dihydroxyacetone phosphate (or glycerone phosphate) from glycolysis is used by the cytosolic enzyme glycerol-3-phosphate dehydrogenase [NAD(+)] to synthesize sn-glycerol 3-phosphate. Second, the mitochondrial outer membrane enzyme glycerol-3-phosphate acyltransferase esterifies an acyl-group to the sn-1 position of sn-glycerol 3-phosphate to form 1-acyl-sn-glycerol 3-phosphate (lysophosphatidic acid or LPA). Third, the enzyme 1-acyl-sn-glycerol-3-phosphate acyltransferase converts LPA into phosphatidic acid (PA or 1,2-diacyl-sn-glycerol 3-phosphate) by esterifying an acyl-group to the sn-2 position of the glycerol backbone. PA is then transferred to the inner mitochondrial membrane to continue cardiolipin synthesis. Fourth, magnesium-dependent phosphatidate cytidylyltransferase catalyzes the conversion of PA into CDP-diacylglycerol. Fifth, CDP-diacylglycerol--glycerol-3-phosphate 3-phosphatidyltransferase synthesizes phosphatidylglycerophosphate (PGP). Sixth, phosphatidylglycerophosphatase and protein-tyrosine phosphatase dephosphorylates PGP to form phosphatidylglycerol (PG). Last, cardiolipin synthase catalyzes the synthesis of cardiolipin by transferring a phosphatidyl group from a second CDP-diacylglycerol to PG. It requires a divalent metal cation cofactor.

References
PMID 16678169, PMID 21173190, PMID 22409430, PMID 18238778, PMID 16460752